One subsystem of AGORA2 Lactobacillus jensenii 115 3 CHN, a genome-scale metabolic model of Lactobacillus jensenii 115 3 CHN, version 2.01: 166 reactions and 123 genes.
Reactions are grouped by the subsystem they have in other AGORA2 strains.

1. Demand for ATP, Cytosolic
   ATP + H2O -> ADP + H+ + phosphate  (cytoplasm)

2. DNA replication
   -> DNA replication  (cytoplasm)
   Genes: HMPREF0974_RS00245 and unknown gene and (HMPREF0974_RS05785 or WP_006586051.1) and HMPREF0974_RS05805 and HMPREF0974_RS06315 and HMPREF0974_RS04330 and unknown gene and HMPREF0974_RS03810 and (HMPREF0974_RS00565 or WP_022091167.1 or WP_006587404.1) and (WP_006587236.1 or HMPREF0974_RS03805) and HMPREF0974_RS01265 and HMPREF0974_RS06320 and HMPREF0974_RS01160 and (HMPREF0974_RS05790 or WP_006586050.1) and (HMPREF0974_RS06995 or HMPREF0974_RS03775) and HMPREF0974_RS03845 and HMPREF0974_RS04360 and HMPREF0974_RS05810 and HMPREF0974_RS00240 and (HMPREF0974_RS05775 or WP_006586053.1) and (WP_006586737.1 or HMPREF0974_RS00280) and HMPREF0974_RS02895 and HMPREF0974_RS03605

3. Protein biosynthesis
   -> Protein biosynthesis  (cytoplasm)
   Genes: HMPREF0974_RS04580 and HMPREF0974_RS04685 and HMPREF0974_RS03615 and HMPREF0974_RS03475 and HMPREF0974_RS00610 and HMPREF0974_RS04630 and HMPREF0974_RS04380 and HMPREF0974_RS06330 and HMPREF0974_RS04540 and HMPREF0974_RS04655 and HMPREF0974_RS04455 and HMPREF0974_RS04675 and HMPREF0974_RS00665 and HMPREF0974_RS04700 and HMPREF0974_RS04665 and HMPREF0974_RS05060 and HMPREF0974_RS05080 and HMPREF0974_RS02915 and HMPREF0974_RS03015 and HMPREF0974_RS04565 and HMPREF0974_RS01005 and HMPREF0974_RS03365 and HMPREF0974_RS06810 and HMPREF0974_RS04375 and unknown gene and HMPREF0974_RS04690 and HMPREF0974_RS04680 and HMPREF0974_RS04620 and HMPREF0974_RS01335 and HMPREF0974_RS04625 and HMPREF0974_RS04800 and HMPREF0974_RS04650 and HMPREF0974_RS04585 and HMPREF0974_RS05770 and (WP_006587362.1 or HMPREF0974_RS01260) and HMPREF0974_RS05760 and (HMPREF0974_RS04635 or HMPREF0974_RS00060) and HMPREF0974_RS03020 and HMPREF0974_RS03750 and HMPREF0974_RS04605 and HMPREF0974_RS04725 and HMPREF0974_RS01340 and HMPREF0974_RS04720 and HMPREF0974_RS06895 and HMPREF0974_RS01225 and HMPREF0974_RS02920 and HMPREF0974_RS00440 and HMPREF0974_RS04610 and HMPREF0974_RS04875 and HMPREF0974_RS04615 and HMPREF0974_RS06340 and HMPREF0974_RS06515 and HMPREF0974_RS05780 and HMPREF0974_RS03340 and HMPREF0974_RS04705 and HMPREF0974_RS00575 and HMPREF0974_RS03610 and HMPREF0974_RS01110 and HMPREF0974_RS04670 and HMPREF0974_RS04535 and (HMPREF0974_RS03040 or HMPREF0974_RS07655) and HMPREF0974_RS04395 and HMPREF0974_RS01095 and HMPREF0974_RS05815 and HMPREF0974_RS04435 and (HMPREF0974_RS04820 or WP_006585878.1) and HMPREF0974_RS04575 and HMPREF0974_RS04645 and HMPREF0974_RS04660 and HMPREF0974_RS00670 and HMPREF0974_RS06335 and HMPREF0974_RS02665 and HMPREF0974_RS05130 and HMPREF0974_RS04695 and HMPREF0974_RS00570 and HMPREF0974_RS02905 and HMPREF0974_RS04640

4. RNA transcription
   -> RNA transcription  (cytoplasm)
   Genes: (HMPREF0974_RS00560 or WP_006586787.1) and HMPREF0974_RS00340 and (HMPREF0974_RS01165 or WP_006586902.1) and HMPREF0974_RS04740 and HMPREF0974_RS04570 and HMPREF0974_RS05565 and HMPREF0974_RS04735 and HMPREF0974_RS05560 and (HMPREF0974_RS05820 or WP_006586045.1) and unknown genes and HMPREF0974_RS00955 and HMPREF0974_RS01100

Boundary reactions, cytoplasm, leaves the system: 4-Hydroxy-benzyl alcohol; 5-deoxyribose; 5-Methylthio-D-ribose; Hydroquinone; Sodium; L-homocysteine; KDO(2)-lipid IV(A) with laurate; teichuronic acid (GlcA + GalNac, 45 repeating unit).

Boundary reactions, extracellular, both ways: meso-2,6-Diaminoheptanedioate; 2-Demethylmenaquinone 8; 4-Aminobenzoate; 4-Amino-5-hydroxymethyl-2-methylpyrimidine; 7-Aminoclonazepam; chenodeoxycholate; Acetate; N-acetyl-D-glucosamine; Adenine; Adenosylcobalamin; 2-Oxoglutarate; D-alanine; L-alanine; L-alanyl-L-aspartate; L-alanyl-L-glutamine; L-alanyl-L-glutamate; L-alanylglycine; L-alanyl-L-histidine; L-alanyl-L-leucine; L-alanyl-L-threonine; 7-Amino Nitrozepam; L-arabinose; Arbutin; L-arginine; L-asparagine; arsenite; arsenate; L-aspartate; Biotin; calcium(2+); Cadmium; cellobiose; L-cysteinylglycine; Chloramphenicol; Cholate; Citrate; Chloride; Carbon dioxide; Co2+; Cu2+; L-cysteine; Clonazepam; deoxycholic acid; Dextrin; Gemcitabine; 2,2-Difluorodeoxyuridine; glycochenodeoxycholate; Diacetyl; 2-deoxy-D-ribose; Fe3+; Folate; Formate; D-Fructose; Fumarate; galactitol; D-Glucosamine; glycocholate; D-glucose; D-gluconate; L-glutamine; L-glutamate; Glycine; Glycyl-L-asparagine; Glycyl-L-aspartate; Glycerol; Glycerol 3-phosphate; Gly-Cys; Glycyl-L-glutamine; Glycyl-L-glutamate; Glycylleucine; Glycyl-L-methionine; Glycylphenylalanine; Glycylproline; Glycyl-L-tyrosine; proton; Water; Hydrogen sulfide; Hg2+; L-histidine; Hypoxanthine; L-isoleucine; Inosine; potassium; D-lactate; L-lactate; Lactose; L-leucine; L-lysine; L-malate; Maltose; Maltohexaose; maltotriose; D-Mannose; mannotriose (beta-1,4); D-Methionine; L-methionine; L-methionyl-L-alanine; L-methionine-R-sulfoxide; L-Methionine Sulfoxide; magnesium; Mn2+; D-Mannitol; Menaquinone 7; Menaquinone 8; Sodium; Nicotinate; Nicotinamide; Nitrosochloramphenicol; Ammonium; NMN; Nitrazepam, Benzalin, Neozepam; O2; octadecanoate (n-C18:0); Ornithine; Lead; L-phenylalanine; Protoheme; hydrogenphosphate; (R)-Pantothenate; Diphosphate; L-proline; Putrescine; Pyridoxine; Pyruvate; Ubiquinone-8; D-ribose; Riboflavin; Salicin; D-glucitol; D-serine; L-serine; Siroheme; Sulfite; sulfate; Spermidine; Stachyose; Succinate; Sucrose; Taurine; taurocholate; taurochenodeoxycholate; Taurodeoxycholic acid; Thiamin; L-threonine; Thymidine; Trehalose; L-tryptophan; L-tyrosine; uracil; L-valine.

Boundary reactions, extracellular, both ways: Xanthine; Zinc.

Boundary reactions, cytoplasm, both ways: Produced biomass; Peptidoglycan polymer (n-1 subunits).

Subsystem: Exchange/demand reaction